Pathway: Fatty acid metabolism - Salmonella enterica subsp. enterica serovar Paratyphi A ATCC9150
KEGG pathway spt01212
Organism: Salmonella enterica subsp. enterica serovar Paratyphi A ATCC9150 (Prokaryotes > Bacteria > Enterobacteria > Salmonella)
The steps and any description are KEGG's general ones. This genome's genes are matched to them by orthology.
Class: Pathway map

## Fatty acid biosynthesis, elongation (module M00083, complete in this genome)
Step 1: Acetyl-[acyl-carrier protein] + Malonyl-[acyl-carrier protein] => Acetoacetyl-[acp]. Acetyl-[acyl-carrier protein] + Malonyl-[acyl-carrier protein] <=> Acetoacetyl-[acp] + CO2 + Acyl-carrier protein (R04355, EC 2.3.1.179, 2.3.1.41). Catalysed by 3-oxoacyl-[acyl-carrier-protein] synthase I: fabB (SPA0486); 3-oxoacyl-[acyl-carrier-protein] synthase II: fabF (SPA1654).
Step 2: Acetoacetyl-[acp] => (3R)-3-Hydroxybutanoyl-[acyl-carrier protein]. (3R)-3-Hydroxybutanoyl-[acyl-carrier protein] + NADP+ <=> Acetoacetyl-[acp] + NADPH + H+ (R04533, EC 1.1.1.100). Catalysed by 3-oxoacyl-[acyl-carrier protein] reductase: fabG (SPA1656).
Step 3: (3R)-3-Hydroxybutanoyl-[acyl-carrier protein] => But-2-enoyl-[acyl-carrier protein]. (3R)-3-Hydroxybutanoyl-[acyl-carrier protein] <=> But-2-enoyl-[acyl-carrier protein] + H2O (R04428, EC 4.2.1.59). Catalysed by 3-hydroxyacyl-[acyl-carrier protein] dehydratase / trans-2-decenoyl-[acyl-carrier protein] isomerase: fabA (SPA1783); 3-hydroxyacyl-[acyl-carrier-protein] dehydratase: fabZ (SPA0234).
Step 4: But-2-enoyl-[acyl-carrier protein] => Butyryl-[acp]. Butyryl-[acp] + NAD+ <=> But-2-enoyl-[acyl-carrier protein] + NADH + H+ (R04429, EC 1.3.1.9). Catalysed by enoyl-[acyl-carrier protein] reductase I: fabI (SPA1177). Alternatively: Butyryl-[acp] + NADP+ <=> But-2-enoyl-[acyl-carrier protein] + NADPH + H+ (R04430, EC 1.3.1.10). Catalysed by enoyl-[acyl-carrier protein] reductase I: fabI.
Step 5: Butyryl-[acp] + Malonyl-[acyl-carrier protein] => 3-Oxohexanoyl-[acp]. Butyryl-[acp] + Malonyl-[acyl-carrier protein] <=> 3-Oxohexanoyl-[acp] + CO2 + Acyl-carrier protein (R04952, EC 2.3.1.179, 2.3.1.41). Catalysed by 3-oxoacyl-[acyl-carrier-protein] synthase I: fabB; 3-oxoacyl-[acyl-carrier-protein] synthase II: fabF.
Step 6: 3-Oxohexanoyl-[acp] => (3R)-3-Hydroxyhexanoyl-[acyl-carrier protein]. (3R)-3-Hydroxyhexanoyl-[acyl-carrier protein] + NADP+ <=> 3-Oxohexanoyl-[acp] + NADPH + H+ (R04953, EC 1.1.1.100). Catalysed by 3-oxoacyl-[acyl-carrier protein] reductase: fabG.
Step 7: (3R)-3-Hydroxyhexanoyl-[acyl-carrier protein] => trans-Hex-2-enoyl-[acp]. (3R)-3-Hydroxyhexanoyl-[acyl-carrier protein] <=> trans-Hex-2-enoyl-[acp] + H2O (R04954, EC 4.2.1.59). Catalysed by 3-hydroxyacyl-[acyl-carrier protein] dehydratase / trans-2-decenoyl-[acyl-carrier protein] isomerase: fabA; 3-hydroxyacyl-[acyl-carrier-protein] dehydratase: fabZ.
Step 8: trans-Hex-2-enoyl-[acp] => Hexanoyl-[acp]. Hexanoyl-[acp] + NAD+ <=> trans-Hex-2-enoyl-[acp] + NADH + H+ (R04955, EC 1.3.1.9). Catalysed by enoyl-[acyl-carrier protein] reductase I: fabI. Alternatively: Hexanoyl-[acp] + NADP+ <=> trans-Hex-2-enoyl-[acp] + NADPH + H+ (R04956, EC 1.3.1.10). Catalysed by enoyl-[acyl-carrier protein] reductase I: fabI.
Step 9: Hexanoyl-[acp] + Malonyl-[acyl-carrier protein] => 3-Oxooctanoyl-[acp]. Hexanoyl-[acp] + Malonyl-[acyl-carrier protein] <=> 3-Oxooctanoyl-[acp] + CO2 + Acyl-carrier protein (R04957, EC 2.3.1.179, 2.3.1.41). Catalysed by 3-oxoacyl-[acyl-carrier-protein] synthase I: fabB; 3-oxoacyl-[acyl-carrier-protein] synthase II: fabF.
Step 10: 3-Oxooctanoyl-[acp] => (3R)-3-Hydroxyoctanoyl-[acyl-carrier protein]. (3R)-3-Hydroxyoctanoyl-[acyl-carrier protein] + NADP+ <=> 3-Oxooctanoyl-[acp] + NADPH + H+ (R04536, EC 1.1.1.100). Catalysed by 3-oxoacyl-[acyl-carrier protein] reductase: fabG.
Step 11: (3R)-3-Hydroxyoctanoyl-[acyl-carrier protein] => trans-Oct-2-enoyl-[acp]. (3R)-3-Hydroxyoctanoyl-[acyl-carrier protein] <=> trans-Oct-2-enoyl-[acp] + H2O (R04537, EC 4.2.1.59). Catalysed by 3-hydroxyacyl-[acyl-carrier protein] dehydratase / trans-2-decenoyl-[acyl-carrier protein] isomerase: fabA; 3-hydroxyacyl-[acyl-carrier-protein] dehydratase: fabZ.
Step 12: trans-Oct-2-enoyl-[acp] => Octanoyl-[acp]. Octanoyl-[acp] + NAD+ <=> trans-Oct-2-enoyl-[acp] + NADH + H+ (R04958, EC 1.3.1.9). Catalysed by enoyl-[acyl-carrier protein] reductase I: fabI. Alternatively: Octanoyl-[acp] + NADP+ <=> trans-Oct-2-enoyl-[acp] + NADPH + H+ (R04959, EC 1.3.1.10). Catalysed by enoyl-[acyl-carrier protein] reductase I: fabI.
Step 13: Octanoyl-[acp] + Malonyl-[acyl-carrier protein] => 3-Oxodecanoyl-[acp]. Octanoyl-[acp] + Malonyl-[acyl-carrier protein] <=> 3-Oxodecanoyl-[acp] + CO2 + Acyl-carrier protein (R04960, EC 2.3.1.179, 2.3.1.41). Catalysed by 3-oxoacyl-[acyl-carrier-protein] synthase I: fabB; 3-oxoacyl-[acyl-carrier-protein] synthase II: fabF.
Step 14: 3-Oxodecanoyl-[acp] => (3R)-3-Hydroxydecanoyl-[acyl-carrier protein]. (3R)-3-Hydroxydecanoyl-[acyl-carrier protein] + NADP+ <=> 3-Oxodecanoyl-[acp] + NADPH (R04534, EC 1.1.1.100). Catalysed by 3-oxoacyl-[acyl-carrier protein] reductase: fabG.
Step 15: (3R)-3-Hydroxydecanoyl-[acyl-carrier protein] => trans-Dec-2-enoyl-[acp]. (3R)-3-Hydroxydecanoyl-[acyl-carrier protein] <=> trans-Dec-2-enoyl-[acp] + H2O (R04535, EC 4.2.1.59). Catalysed by 3-hydroxyacyl-[acyl-carrier protein] dehydratase / trans-2-decenoyl-[acyl-carrier protein] isomerase: fabA; 3-hydroxyacyl-[acyl-carrier-protein] dehydratase: fabZ.
Step 16: trans-Dec-2-enoyl-[acp] => Decanoyl-[acp]. Decanoyl-[acp] + NAD+ <=> trans-Dec-2-enoyl-[acp] + NADH + H+ (R04961, EC 1.3.1.9). Catalysed by enoyl-[acyl-carrier protein] reductase I: fabI. Alternatively: Decanoyl-[acp] + NADP+ <=> trans-Dec-2-enoyl-[acp] + NADPH + H+ (R04962, EC 1.3.1.10). Catalysed by enoyl-[acyl-carrier protein] reductase I: fabI.
Step 17: Decanoyl-[acp] + Malonyl-[acyl-carrier protein] => 3-Oxododecanoyl-[acp]. Decanoyl-[acp] + Malonyl-[acyl-carrier protein] <=> 3-Oxododecanoyl-[acp] + CO2 + Acyl-carrier protein (R04963, EC 2.3.1.179, 2.3.1.41). Catalysed by 3-oxoacyl-[acyl-carrier-protein] synthase I: fabB; 3-oxoacyl-[acyl-carrier-protein] synthase II: fabF.
Step 18: 3-Oxododecanoyl-[acp] => (3R)-3-Hydroxydodecanoyl-[acyl-carrier protein]. (3R)-3-Hydroxydodecanoyl-[acyl-carrier protein] + NADP+ <=> 3-Oxododecanoyl-[acp] + NADPH + H+ (R04964, EC 1.1.1.100). Catalysed by 3-oxoacyl-[acyl-carrier protein] reductase: fabG.
Step 19: (3R)-3-Hydroxydodecanoyl-[acyl-carrier protein] => trans-Dodec-2-enoyl-[acp]. (3R)-3-Hydroxydodecanoyl-[acyl-carrier protein] <=> trans-Dodec-2-enoyl-[acp] + H2O (R04965, EC 4.2.1.59). Catalysed by 3-hydroxyacyl-[acyl-carrier protein] dehydratase / trans-2-decenoyl-[acyl-carrier protein] isomerase: fabA; 3-hydroxyacyl-[acyl-carrier-protein] dehydratase: fabZ.
Step 20: trans-Dodec-2-enoyl-[acp] => Dodecanoyl-[acyl-carrier protein]. Dodecanoyl-[acyl-carrier protein] + NAD+ <=> trans-Dodec-2-enoyl-[acp] + NADH + H+ (R04724, EC 1.3.1.9). Catalysed by enoyl-[acyl-carrier protein] reductase I: fabI. Alternatively: Dodecanoyl-[acyl-carrier protein] + NADP+ <=> trans-Dodec-2-enoyl-[acp] + NADPH + H+ (R04725, EC 1.3.1.10). Catalysed by enoyl-[acyl-carrier protein] reductase I: fabI.
Step 21: Dodecanoyl-[acyl-carrier protein] + Malonyl-[acyl-carrier protein] => 3-Oxotetradecanoyl-[acp]. Dodecanoyl-[acyl-carrier protein] + Malonyl-[acyl-carrier protein] <=> 3-Oxotetradecanoyl-[acp] + CO2 + Acyl-carrier protein (R04726, EC 2.3.1.179, 2.3.1.41). Catalysed by 3-oxoacyl-[acyl-carrier-protein] synthase I: fabB; 3-oxoacyl-[acyl-carrier-protein] synthase II: fabF.
Step 22: 3-Oxotetradecanoyl-[acp] => (3R)-3-Hydroxytetradecanoyl-[acyl-carrier protein]. (3R)-3-Hydroxytetradecanoyl-[acyl-carrier protein] + NADP+ <=> 3-Oxotetradecanoyl-[acp] + NADPH + H+ (R04566, EC 1.1.1.100). Catalysed by 3-oxoacyl-[acyl-carrier protein] reductase: fabG.
Step 23: (3R)-3-Hydroxytetradecanoyl-[acyl-carrier protein] => trans-Tetradec-2-enoyl-[acp]. (3R)-3-Hydroxytetradecanoyl-[acyl-carrier protein] <=> trans-Tetradec-2-enoyl-[acp] + H2O (R04568, EC 4.2.1.59). Catalysed by 3-hydroxyacyl-[acyl-carrier protein] dehydratase / trans-2-decenoyl-[acyl-carrier protein] isomerase: fabA; 3-hydroxyacyl-[acyl-carrier-protein] dehydratase: fabZ.
Step 24: trans-Tetradec-2-enoyl-[acp] => Tetradecanoyl-[acp]. Tetradecanoyl-[acp] + NAD+ <=> trans-Tetradec-2-enoyl-[acp] + NADH + H+ (R04966, EC 1.3.1.9). Catalysed by enoyl-[acyl-carrier protein] reductase I: fabI. Alternatively: Tetradecanoyl-[acp] + NADP+ <=> trans-Tetradec-2-enoyl-[acp] + NADPH + H+ (R04967, EC 1.3.1.10). Catalysed by enoyl-[acyl-carrier protein] reductase I: fabI.
Step 25: Tetradecanoyl-[acp] + Malonyl-[acyl-carrier protein] => 3-Oxohexadecanoyl-[acp]. Tetradecanoyl-[acp] + Malonyl-[acyl-carrier protein] <=> 3-Oxohexadecanoyl-[acp] + CO2 + Acyl-carrier protein (R04968, EC 2.3.1.179, 2.3.1.41). Catalysed by 3-oxoacyl-[acyl-carrier-protein] synthase I: fabB; 3-oxoacyl-[acyl-carrier-protein] synthase II: fabF.
Step 26: 3-Oxohexadecanoyl-[acp] => (3R)-3-Hydroxypalmitoyl-[acyl-carrier protein]. (3R)-3-Hydroxypalmitoyl-[acyl-carrier protein] + NADP+ <=> 3-Oxohexadecanoyl-[acp] + NADPH + H+ (R04543, EC 1.1.1.100). Catalysed by 3-oxoacyl-[acyl-carrier protein] reductase: fabG.
Step 27: (3R)-3-Hydroxypalmitoyl-[acyl-carrier protein] => trans-Hexadec-2-enoyl-[acp]. (3R)-3-Hydroxypalmitoyl-[acyl-carrier protein] <=> trans-Hexadec-2-enoyl-[acp] + H2O (R04544, EC 4.2.1.59). Catalysed by 3-hydroxyacyl-[acyl-carrier protein] dehydratase / trans-2-decenoyl-[acyl-carrier protein] isomerase: fabA; 3-hydroxyacyl-[acyl-carrier-protein] dehydratase: fabZ.
Step 28: trans-Hexadec-2-enoyl-[acp] => Hexadecanoyl-[acp]. Hexadecanoyl-[acp] + NAD+ <=> trans-Hexadec-2-enoyl-[acp] + NADH + H+ (R04969, EC 1.3.1.9). Catalysed by enoyl-[acyl-carrier protein] reductase I: fabI. Alternatively: Hexadecanoyl-[acp] + NADP+ <=> trans-Hexadec-2-enoyl-[acp] + NADPH + H+ (R04970, EC 1.3.1.10). Catalysed by enoyl-[acyl-carrier protein] reductase I: fabI.

## beta-Oxidation (module M00087, complete in this genome)
Step 1: Palmitoyl-CoA => trans-Hexadec-2-enoyl-CoA. Palmitoyl-CoA + FAD <=> trans-Hexadec-2-enoyl-CoA + FADH2 (R01279, EC 1.3.99.-). Catalysed by acyl-CoA dehydrogenase: yafH (SPA2446).
Step 2: trans-Hexadec-2-enoyl-CoA <=> (S)-3-Hydroxyhexadecanoyl-CoA. (S)-3-Hydroxyhexadecanoyl-CoA <=> trans-Hexadec-2-enoyl-CoA + H2O (R04738, EC 4.2.1.17). Catalysed by 3-hydroxyacyl-CoA dehydrogenase / enoyl-CoA hydratase / 3-hydroxybutyryl-CoA epimerase: yfcX (SPA0476); 3-hydroxyacyl-CoA dehydrogenase / enoyl-CoA hydratase / 3-hydroxybutyryl-CoA epimerase / enoyl-CoA isomerase: fadB (SPA3823).
Step 3: (S)-3-Hydroxyhexadecanoyl-CoA <=> 3-Oxopalmitoyl-CoA. (S)-3-Hydroxyhexadecanoyl-CoA + NAD+ <=> 3-Oxopalmitoyl-CoA + NADH + H+ (R04737, EC 1.1.1.35). Catalysed by 3-hydroxyacyl-CoA dehydrogenase / enoyl-CoA hydratase / 3-hydroxybutyryl-CoA epimerase: yfcX; 3-hydroxyacyl-CoA dehydrogenase / enoyl-CoA hydratase / 3-hydroxybutyryl-CoA epimerase / enoyl-CoA isomerase: fadB.
Step 4: 3-Oxopalmitoyl-CoA <=> Tetradecanoyl-CoA + Acetyl-CoA. Tetradecanoyl-CoA + Acetyl-CoA <=> CoA + 3-Oxopalmitoyl-CoA (R03991, EC 2.3.1.16). Catalysed by acetyl-CoA acyltransferase: yfcY (SPA0475), fadA (SPA3822).
Step 5: Tetradecanoyl-CoA => trans-Tetradec-2-enoyl-CoA. Tetradecanoyl-CoA + FAD <=> trans-Tetradec-2-enoyl-CoA + FADH2 (R03990, EC 1.3.99.-). Catalysed by acyl-CoA dehydrogenase: yafH.
Step 6: trans-Tetradec-2-enoyl-CoA <=> (S)-3-Hydroxytetradecanoyl-CoA. (S)-3-Hydroxytetradecanoyl-CoA <=> trans-Tetradec-2-enoyl-CoA + H2O (R04740, EC 4.2.1.17). Catalysed by 3-hydroxyacyl-CoA dehydrogenase / enoyl-CoA hydratase / 3-hydroxybutyryl-CoA epimerase: yfcX; 3-hydroxyacyl-CoA dehydrogenase / enoyl-CoA hydratase / 3-hydroxybutyryl-CoA epimerase / enoyl-CoA isomerase: fadB.
Step 7: (S)-3-Hydroxytetradecanoyl-CoA <=> 3-Oxotetradecanoyl-CoA. (S)-3-Hydroxytetradecanoyl-CoA + NAD+ <=> 3-Oxotetradecanoyl-CoA + NADH (R04739, EC 1.1.1.35). Catalysed by 3-hydroxyacyl-CoA dehydrogenase / enoyl-CoA hydratase / 3-hydroxybutyryl-CoA epimerase: yfcX; 3-hydroxyacyl-CoA dehydrogenase / enoyl-CoA hydratase / 3-hydroxybutyryl-CoA epimerase / enoyl-CoA isomerase: fadB.
Step 8: 3-Oxotetradecanoyl-CoA <=> Lauroyl-CoA + Acetyl-CoA. Lauroyl-CoA + Acetyl-CoA <=> CoA + 3-Oxotetradecanoyl-CoA (R03858, EC 2.3.1.16). Catalysed by acetyl-CoA acyltransferase: yfcY, fadA.
Step 9: Lauroyl-CoA => 2-trans-Dodecenoyl-CoA. Lauroyl-CoA + FAD <=> 2-trans-Dodecenoyl-CoA + FADH2 (R03857, EC 1.3.99.-). Catalysed by acyl-CoA dehydrogenase: yafH.
Step 10: 2-trans-Dodecenoyl-CoA <=> (S)-3-Hydroxydodecanoyl-CoA. (S)-3-Hydroxydodecanoyl-CoA <=> 2-trans-Dodecenoyl-CoA + H2O (R04170, EC 4.2.1.17). Catalysed by 3-hydroxyacyl-CoA dehydrogenase / enoyl-CoA hydratase / 3-hydroxybutyryl-CoA epimerase: yfcX; 3-hydroxyacyl-CoA dehydrogenase / enoyl-CoA hydratase / 3-hydroxybutyryl-CoA epimerase / enoyl-CoA isomerase: fadB.
Step 11: (S)-3-Hydroxydodecanoyl-CoA <=> 3-Oxododecanoyl-CoA. (S)-3-Hydroxydodecanoyl-CoA + NAD+ <=> 3-Oxododecanoyl-CoA + NADH + H+ (R04741, EC 1.1.1.35). Catalysed by 3-hydroxyacyl-CoA dehydrogenase / enoyl-CoA hydratase / 3-hydroxybutyryl-CoA epimerase: yfcX; 3-hydroxyacyl-CoA dehydrogenase / enoyl-CoA hydratase / 3-hydroxybutyryl-CoA epimerase / enoyl-CoA isomerase: fadB.
Step 12: 3-Oxododecanoyl-CoA <=> Decanoyl-CoA + Acetyl-CoA. Decanoyl-CoA + Acetyl-CoA <=> CoA + 3-Oxododecanoyl-CoA (R04742, EC 2.3.1.16). Catalysed by acetyl-CoA acyltransferase: yfcY, fadA.
Step 13: Decanoyl-CoA => trans-Dec-2-enoyl-CoA. Decanoyl-CoA + FAD <=> trans-Dec-2-enoyl-CoA + FADH2 (R04754, EC 1.3.99.-). Catalysed by acyl-CoA dehydrogenase: yafH.
Step 14: trans-Dec-2-enoyl-CoA <=> (S)-Hydroxydecanoyl-CoA. (S)-Hydroxydecanoyl-CoA <=> trans-Dec-2-enoyl-CoA + H2O (R04744, EC 4.2.1.17). Catalysed by 3-hydroxyacyl-CoA dehydrogenase / enoyl-CoA hydratase / 3-hydroxybutyryl-CoA epimerase: yfcX; 3-hydroxyacyl-CoA dehydrogenase / enoyl-CoA hydratase / 3-hydroxybutyryl-CoA epimerase / enoyl-CoA isomerase: fadB.
Step 15: (S)-Hydroxydecanoyl-CoA <=> 3-Oxodecanoyl-CoA. Reaction R04743. No gene is listed for this step.
Step 16: 3-Oxodecanoyl-CoA <=> Octanoyl-CoA + Acetyl-CoA. Octanoyl-CoA + Acetyl-CoA <=> CoA + 3-Oxodecanoyl-CoA (R03778, EC 2.3.1.16). Catalysed by acetyl-CoA acyltransferase: yfcY, fadA.
Step 17: Octanoyl-CoA => trans-Oct-2-enoyl-CoA. Octanoyl-CoA + FAD <=> trans-Oct-2-enoyl-CoA + FADH2 (R03777, EC 1.3.99.-). Catalysed by acyl-CoA dehydrogenase: yafH.
Step 18: trans-Oct-2-enoyl-CoA <=> (S)-3-Hydroxyoctanoyl-CoA. (S)-3-Hydroxyoctanoyl-CoA <=> trans-Oct-2-enoyl-CoA + H2O (R04746, EC 4.2.1.17). Catalysed by 3-hydroxyacyl-CoA dehydrogenase / enoyl-CoA hydratase / 3-hydroxybutyryl-CoA epimerase: yfcX; 3-hydroxyacyl-CoA dehydrogenase / enoyl-CoA hydratase / 3-hydroxybutyryl-CoA epimerase / enoyl-CoA isomerase: fadB.
Step 19: (S)-3-Hydroxyoctanoyl-CoA <=> 3-Oxooctanoyl-CoA. (S)-3-Hydroxyoctanoyl-CoA + NAD+ <=> 3-Oxooctanoyl-CoA + NADH + H+ (R04745, EC 1.1.1.35). Catalysed by 3-hydroxyacyl-CoA dehydrogenase / enoyl-CoA hydratase / 3-hydroxybutyryl-CoA epimerase: yfcX; 3-hydroxyacyl-CoA dehydrogenase / enoyl-CoA hydratase / 3-hydroxybutyryl-CoA epimerase / enoyl-CoA isomerase: fadB.
Step 20: 3-Oxooctanoyl-CoA <=> Hexanoyl-CoA + Acetyl-CoA. Hexanoyl-CoA + Acetyl-CoA <=> CoA + 3-Oxooctanoyl-CoA (R04747, EC 2.3.1.16). Catalysed by acetyl-CoA acyltransferase: yfcY, fadA.
Step 21: Hexanoyl-CoA => trans-Hex-2-enoyl-CoA. Hexanoyl-CoA + FAD <=> trans-Hex-2-enoyl-CoA + FADH2 (R04751, EC 1.3.99.-). Catalysed by acyl-CoA dehydrogenase: yafH.
Step 22: trans-Hex-2-enoyl-CoA <=> (S)-Hydroxyhexanoyl-CoA. (S)-Hydroxyhexanoyl-CoA <=> trans-Hex-2-enoyl-CoA + H2O (R04749, EC 4.2.1.17). Catalysed by 3-hydroxyacyl-CoA dehydrogenase / enoyl-CoA hydratase / 3-hydroxybutyryl-CoA epimerase: yfcX; 3-hydroxyacyl-CoA dehydrogenase / enoyl-CoA hydratase / 3-hydroxybutyryl-CoA epimerase / enoyl-CoA isomerase: fadB.
Step 23: (S)-Hydroxyhexanoyl-CoA <=> 3-Oxohexanoyl-CoA. (S)-Hydroxyhexanoyl-CoA + NAD+ <=> 3-Oxohexanoyl-CoA + NADH + H+ (R04748, EC 1.1.1.35). Catalysed by 3-hydroxyacyl-CoA dehydrogenase / enoyl-CoA hydratase / 3-hydroxybutyryl-CoA epimerase: yfcX; 3-hydroxyacyl-CoA dehydrogenase / enoyl-CoA hydratase / 3-hydroxybutyryl-CoA epimerase / enoyl-CoA isomerase: fadB.
Step 24: 3-Oxohexanoyl-CoA <=> Butanoyl-CoA + Acetyl-CoA. Acetyl-CoA + Butanoyl-CoA <=> CoA + 3-Oxohexanoyl-CoA (R01177, EC 2.3.1.16, 2.3.1.9). Catalysed by acetyl-CoA C-acetyltransferase: yqeF (SPA2886); acetyl-CoA acyltransferase: yfcY, fadA.
Step 25: Butanoyl-CoA <=> Crotonoyl-CoA. Butanoyl-CoA + FAD <=> FADH2 + Crotonoyl-CoA (R01175, EC 1.3.99.-). Catalysed by acyl-CoA dehydrogenase: yafH.
Step 26: Crotonoyl-CoA <=> (S)-3-Hydroxybutanoyl-CoA. (S)-3-Hydroxybutanoyl-CoA <=> Crotonoyl-CoA + H2O (R03026, EC 4.2.1.17). Catalysed by 3-hydroxyacyl-CoA dehydrogenase / enoyl-CoA hydratase / 3-hydroxybutyryl-CoA epimerase: yfcX; 3-hydroxyacyl-CoA dehydrogenase / enoyl-CoA hydratase / 3-hydroxybutyryl-CoA epimerase / enoyl-CoA isomerase: fadB.
Step 27: (S)-3-Hydroxybutanoyl-CoA <=> Acetoacetyl-CoA. (S)-3-Hydroxybutanoyl-CoA + NAD+ <=> Acetoacetyl-CoA + NADH + H+ (R01975, EC 1.1.1.35). Catalysed by 3-hydroxyacyl-CoA dehydrogenase / enoyl-CoA hydratase / 3-hydroxybutyryl-CoA epimerase: yfcX; 3-hydroxyacyl-CoA dehydrogenase / enoyl-CoA hydratase / 3-hydroxybutyryl-CoA epimerase / enoyl-CoA isomerase: fadB.
Step 28: Acetoacetyl-CoA <=> Acetyl-CoA. 2 Acetyl-CoA <=> CoA + Acetoacetyl-CoA (R00238, EC 2.3.1.16, 2.3.1.9). Catalysed by acetyl-CoA C-acetyltransferase: yqeF; acetyl-CoA acyltransferase: yfcY, fadA.

## Fatty acid biosynthesis, initiation (module M00082, complete in this genome)
Step 1: Acetyl-CoA => Malonyl-CoA. ATP + Acetyl-CoA + HCO3- <=> ADP + Orthophosphate + Malonyl-CoA (R00742, EC 6.4.1.2). Catalysed by acetyl-CoA carboxylase, biotin carboxylase subunit: accC (SPA3247); acetyl-CoA carboxylase carboxyl transferase subunit alpha: accA (SPA0239); acetyl-CoA carboxylase carboxyl transferase subunit beta: accD (SPA0498); acetyl-CoA carboxylase biotin carboxyl carrier protein: accB (SPA3246).
Step 2: Malonyl-CoA => Malonyl-[acyl-carrier protein]. Malonyl-CoA + Acyl-carrier protein <=> CoA + Malonyl-[acyl-carrier protein] (R01626, EC 2.3.1.39). Catalysed by [acyl-carrier-protein] S-malonyltransferase: fabD (SPA1657).
Step 3: From the substrate of step 1: Acetyl-CoA => Acetyl-[acyl-carrier protein]. Reaction R01624. No gene is listed for this step.
Step 4: Acetyl-[acyl-carrier protein] + Malonyl-[acyl-carrier protein] => Acetoacetyl-[acp]. Reaction R04355 (fabB, fabF), as in step 1 of module M00083.
  Alternative to steps 3-4: Acetyl-CoA + Malonyl-[acyl-carrier protein] => Acetoacetyl-[acp]. Acetyl-CoA + Malonyl-[acyl-carrier protein] <=> Acetoacetyl-[acp] + CoA + CO2 (R10707, EC 2.3.1.180). Catalysed by 3-oxoacyl-[acyl-carrier-protein] synthase III: fabH (SPA1658).

## Further reactions
  Hexadecanoic acid => Palmitoyl-CoA. ATP + Hexadecanoic acid + CoA <=> AMP + Palmitoyl-CoA + Diphosphate (R01280, EC 6.2.1.3). Catalysed by long-chain-fatty-acid---CoA ligase: fadD (SPA1055).
  Hexadecanoyl-[acp] => 3-Oxostearoyl-[acp]. Hexadecanoyl-[acp] + Malonyl-[acyl-carrier protein] <=> 3-Oxostearoyl-[acp] + Acyl-carrier protein + CO2 (R07762, EC 2.3.1.179, 2.3.1.41). Catalysed by 3-oxoacyl-[acyl-carrier-protein] synthase I: fabB; 3-oxoacyl-[acyl-carrier-protein] synthase II: fabF.
  3-Oxostearoyl-[acp] => (3R)-3-Hydroxyoctadecanoyl-[acyl-carrier protein]. 3-Oxostearoyl-[acp] + NADPH + H+ <=> (3R)-3-Hydroxyoctadecanoyl-[acyl-carrier protein] + NADP+ (R07763, EC 1.1.1.100). Catalysed by 3-oxoacyl-[acyl-carrier protein] reductase: fabG.
  (3R)-3-Hydroxyoctadecanoyl-[acyl-carrier protein] => (2E)-Octadecenoyl-[acp]. (3R)-3-Hydroxyoctadecanoyl-[acyl-carrier protein] <=> (2E)-Octadecenoyl-[acp] + H2O (R07764, EC 2.3.1.-, 4.2.1.-). Catalysed by 3-hydroxyacyl-[acyl-carrier-protein] dehydratase: fabZ.
  (2E)-Octadecenoyl-[acp] => Octadecanoyl-[acyl-carrier protein]. (2E)-Octadecenoyl-[acp] + NADH + H+ <=> Octadecanoyl-[acyl-carrier protein] + NAD+ (R07765, EC 1.3.1.9). Catalysed by enoyl-[acyl-carrier protein] reductase I: fabI.

## Modules complete in this genome
  beta-Oxidation, acyl-CoA synthesis (M00086)
  Fatty acid biosynthesis, initiation (M00082)
  Fatty acid biosynthesis, elongation (M00083)
  beta-Oxidation (M00087)
